Alcanivorax-pacificus (paromita98/RECONSTRUCTION-OF-GENOME-SCALE-METABOLIC-MODEL): benzoyl-CoA degradation I (aerobic)
Organism: Isoalcanivorax pacificus
42 reactions and 3 genes.

1. Succinyl-CoA:acetyl-CoA C-acyltransferase (rxn00598_c0), EC 2.3.1.16
   CoA + 3-Oxoadipyl-CoA -> Acetyl-CoA + Succinyl-CoA  (cytosol)
   KEGG R00829; MetaNetX MNXR94967

2. (S)-3-Hydroxybutanoyl-CoA:NAD+ oxidoreductase (rxn01451_c0), EC 1.1.1.35
   NAD + (S)-3-Hydroxybutyryl-CoA <-> H+ + NADH + Acetoacetyl-CoA  (cytosol)
   Genes: NZ_CP004387_1_2463094_2461097 or NZ_CP004387_1_2848754_2850901
   KEGG R01975; MetaNetX MNXR100541

3. 3-Hydroxypropionyl-CoA hydro-lyase (rxn02181_c0), EC 4.2.1.17
   3-Hydroxypropanoyl-CoA <-> H2O + Acrylyl-CoA  (cytosol)
   Genes: NZ_CP004387_1_2463094_2461097 or NZ_CP004387_1_2848754_2850901
   KEGG R03045; MetaNetX MNXR100691

4. 3-Hydroxyisopentyl-CoA hydro-lyase (rxn02888_c0), EC 4.2.1.17
   3-Hydroxyisovaleryl-CoA <-> H2O + H+ + Dimethylacryloyl-CoA  (cytosol)
   Genes: NZ_CP004387_1_2463094_2461097 or NZ_CP004387_1_2848754_2850901
   KEGG R04137; MetaNetX MNXR97882

5. (S)-3-Hydroxydodecanoyl-CoA hydro-lyase (rxn02911_c0), EC 4.2.1.17
   (S)-3-Hydroxydodecanoyl-CoA <-> H2O + (2E)-Dodecenoyl-CoA  (cytosol)
   Genes: NZ_CP004387_1_2463094_2461097 or NZ_CP004387_1_2848754_2850901
   KEGG R04170; MetaNetX MNXR97890

6. (2S,3S)-3-Hydroxy-2-methylbutanoyl-CoA hydro-liase (rxn02934_c0), EC 4.2.1.17
   2-methyl-3-hydroxy-butyryl-CoA <-> H2O + Tiglyl-CoA  (cytosol)
   Genes: NZ_CP004387_1_2463094_2461097 or NZ_CP004387_1_2848754_2850901
   KEGG R04204; MetaNetX MNXR97894

7. Enoyl-CoA-hydratase-1 (rxn13450_c0), EC 4.2.1.17
   H2O + H+ + Tiglyl-CoA <-> 3-Hydroxy-2-methyl-butyryl-CoA  (cytosol)
   Genes: NZ_CP004387_1_2463094_2461097 or NZ_CP004387_1_2848754_2850901

8. (S)-3-Hydroxyisobutyryl-CoA hydro-lyase (rxn02949_c0), EC 4.2.1.17
   H2O + Methacrylyl-CoA <-> (S)-3-Hydroxyisobutyryl-CoA  (cytosol)
   Genes: NZ_CP004387_1_2463094_2461097 or NZ_CP004387_1_2848754_2850901
   MetaNetX MNXR97885

9. (S)-3-Hydroxyhexadecanoyl-CoA:NAD+ oxidoreductase (rxn03239_c0), EC 1.1.1.35
   NAD + (S)-3-Hydroxyhexadecanoyl-CoA <-> H+ + NADH + 3-Oxopalmitoyl-CoA  (cytosol)
   Genes: NZ_CP004387_1_2463094_2461097 or NZ_CP004387_1_2848754_2850901
   KEGG R04737; MetaNetX MNXR100548

10. (S)-3-Hydroxyhexadecanoyl-CoA hydro-lyase (rxn03240_c0), EC 4.2.1.17
   (S)-3-Hydroxyhexadecanoyl-CoA <-> H2O + (2E)-Hexadecenoyl-CoA  (cytosol)
   Genes: NZ_CP004387_1_2463094_2461097 or NZ_CP004387_1_2848754_2850901
   KEGG R04738; MetaNetX MNXR97892

11. (S)-3-Hydroxydodecanoyl-CoA:NAD+ oxidoreductase (rxn03242_c0), EC 1.1.1.35
   NAD + (S)-3-Hydroxydodecanoyl-CoA <-> H+ + NADH + 3-Oxododecanoyl-CoA  (cytosol)
   Genes: NZ_CP004387_1_2463094_2461097 or NZ_CP004387_1_2848754_2850901
   KEGG R04741; MetaNetX MNXR100546

12. (S)-Hydroxydecanoyl-CoA:NAD+ oxidoreductase (rxn03244_c0), EC 1.1.1.35
   NAD + (S)-Hydroxydecanoyl-CoA <-> H+ + NADH + 3-Oxodecanoyl-CoA  (cytosol)
   Genes: NZ_CP004387_1_2463094_2461097 or NZ_CP004387_1_2848754_2850901
   KEGG R04743; MetaNetX MNXR100545

13. (S)-Hydroxydecanoyl-CoA hydro-lyase (rxn03245_c0), EC 4.2.1.17
   (S)-Hydroxydecanoyl-CoA <-> H2O + (2E)-Decenoyl-CoA  (cytosol)
   Genes: NZ_CP004387_1_2463094_2461097 or NZ_CP004387_1_2848754_2850901
   KEGG R04744; MetaNetX MNXR97889

14. (S)-Hydroxyoctanoyl-CoA:NAD+ oxidoreductase (rxn03246_c0), EC 1.1.1.35
   NAD + (S)-Hydroxyoctanoyl-CoA <-> H+ + NADH + 3-Oxooctanoyl-CoA  (cytosol)
   Genes: NZ_CP004387_1_2463094_2461097 or NZ_CP004387_1_2848754_2850901
   KEGG R04745; MetaNetX MNXR100544

15. (S)-Hydroxyoctanoyl-CoA hydro-lyase (rxn03247_c0), EC 4.2.1.17
   (S)-Hydroxyoctanoyl-CoA <-> H2O + (2E)-Octenoyl-CoA  (cytosol)
   Genes: NZ_CP004387_1_2463094_2461097 or NZ_CP004387_1_2848754_2850901
   KEGG R04746; MetaNetX MNXR97888

16. (S)-Hydroxyhexanoyl-CoA:NAD+ oxidoreductase (rxn03249_c0), EC 1.1.1.35
   NAD + (S)-Hydroxyhexanoyl-CoA <-> H+ + NADH + 3-Oxohexanoyl-CoA  (cytosol)
   Genes: NZ_CP004387_1_2463094_2461097 or NZ_CP004387_1_2848754_2850901
   KEGG R04748; MetaNetX MNXR100543

17. (S)-Hydroxyhexanoyl-CoA hydro-lyase (rxn03250_c0), EC 4.2.1.17
   (S)-Hydroxyhexanoyl-CoA <-> H2O + (2E)-Hexenoyl-CoA  (cytosol)
   Genes: NZ_CP004387_1_2463094_2461097 or NZ_CP004387_1_2848754_2850901
   KEGG R04749; MetaNetX MNXR97886

18. 3alpha,7alpha,24-trihydroxy-5beta-cholestanoyl-CoA:NAD+ oxidoreductase (rxn03287_c0), EC 1.1.1.35
   NAD + 3alpha,7alpha,24-Trihydroxy-5beta-cholestanoyl-CoA <-> H+ + NADH + 3alpha,7alpha-Dihydroxy-5beta-24-oxocholestanoyl-CoA  (cytosol)
   Genes: NZ_CP004387_1_2463094_2461097 or NZ_CP004387_1_2848754_2850901
   KEGG R04810; MetaNetX MNXR109134

19. 3alpha,7alpha,12alpha,24-tetrahydroxy-5beta-cholestanoyl-CoA:NAD+ oxidoreductase (rxn03289_c0), EC 1.1.1.35
   NAD + 3alpha,7alpha,12alpha,24-Tetrahydroxy-5beta-cholestanoyl-CoA <-> H+ + NADH + 3alpha,7alpha,12alpha-Trihydroxy-5beta-24-oxocholestanoyl-CoA  (cytosol)
   Genes: NZ_CP004387_1_2463094_2461097 or NZ_CP004387_1_2848754_2850901
   KEGG R04812; MetaNetX MNXR109136

20. 3alpha,7alpha,12alpha,24-tetrahydroxy-5beta-cholestanoyl-CoA:NAD+ oxidoreductase (rxn15495_c0), EC 1.1.1.35
   NAD + (24R,25R)-3alpha,7alpha,12alpha,24-Tetrahydroxy-5beta-cholestan-26- oyl-CoA <-> H+ + NADH + 3alpha,7alpha,12alpha-Trihydroxy-5beta-24-oxocholestanoyl-CoA  (cytosol)
   Genes: NZ_CP004387_1_2463094_2461097 or NZ_CP004387_1_2848754_2850901

21. (3S)-3-Hydroxyacyl-CoA:NAD+ oxidoreductase (rxn03860_c0), EC 1.1.1.35
   NAD + (Hydroxymethylphenyl)succinyl-CoA <-> H+ + NADH + Benzoylsuccinyl-CoA  (cytosol)
   Genes: NZ_CP004387_1_2463094_2461097 or NZ_CP004387_1_2848754_2850901
   KEGG R05575; MetaNetX MNXR109693

22. cis-2-Methyl-5-isopropylhexa-2,5-dienoyl-CoA hydro-lyase (rxn04274_c0), EC 4.2.1.17
   H2O + cis-2-Methyl-5-isopropylhexa-2,5-dienoyl-CoA <-> 3-Hydroxy-2,6-dimethyl-5-methylene-heptanoyl-CoA  (cytosol)
   Genes: NZ_CP004387_1_2463094_2461097 or NZ_CP004387_1_2848754_2850901
   KEGG R06411; MetaNetX MNXR110228

23. trans-2-Methyl-5-isopropylhexa-2,5-dienoyl-CoA hydro-lyase (rxn04275_c0), EC 4.2.1.17
   H2O + trans-2-Methyl-5-isopropylhexa-2,5-dienoyl-CoA <-> 3-Hydroxy-2,6-dimethyl-5-methylene-heptanoyl-CoA  (cytosol)
   Genes: NZ_CP004387_1_2463094_2461097 or NZ_CP004387_1_2848754_2850901
   KEGG R06412; MetaNetX MNXR110229

24. (S)-3-hydroxyacyl-CoA:NAD+ oxidoreductase (rxn04750_c0), EC 1.1.1.35
   H+ + NADH + 3-Oxoadipyl-CoA -> NAD + (3S)-3-Hydroxyadipyl-CoA  (cytosol)
   Genes: NZ_CP004387_1_2463094_2461097 or NZ_CP004387_1_2848754_2850901
   KEGG R06941; MetaNetX MNXR100555

25. (3S)-3-hydroxyacyl-CoA hydro-lyase (rxn04751_c0), EC 4.2.1.17
   H2O + 5-Carboxy-2-pentenoyl-CoA <-> H+ + (3S)-3-Hydroxyadipyl-CoA  (cytosol)
   Genes: NZ_CP004387_1_2463094_2461097 or NZ_CP004387_1_2848754_2850901
   MetaNetX MNXR110666

26. (3S)-3-Hydroxyacyl-CoA:NAD+ oxidoreductase (rxn06037_c0), EC 1.1.1.35
   NAD + (S)-3-Hydroxyacyl-CoA <-> H+ + NADH + 3-Oxoacyl-CoA  (cytosol)
   Genes: NZ_CP004387_1_2463094_2461097 or NZ_CP004387_1_2848754_2850901
   KEGG R01778; MetaNetX MNXR100551

27. (3S)-3-Hydroxyacyl-CoA hydro-lyase (rxn06216_c0), EC 4.2.1.17
   (S)-3-Hydroxyacyl-CoA <-> H2O + trans-2-Enoyl-CoA  (cytosol)
   Genes: NZ_CP004387_1_2463094_2461097 or NZ_CP004387_1_2848754_2850901
   KEGG R02685; MetaNetX MNXR107667

28. (3R)-3-Hydroxyacyl-CoA hydro-lyase (rxn06347_c0), EC 4.2.1.17
   (R)-3-Hydroxyacyl-CoA <-> H2O + cis-2,3-Dehydroacyl-CoA  (cytosol)
   Genes: NZ_CP004387_1_2463094_2461097 or NZ_CP004387_1_2848754_2850901
   KEGG R03224; MetaNetX MNXR108030

29. (S)-3-Hydroxytetradecanoyl-CoA:NAD+ oxidoreductase (rxn06777_c0), EC 1.1.1.35
   H+ + NADH + 3-Oxotetradecanoyl-CoA -> NAD + (S)-3-Hydroxytetradecanoyl-CoA  (cytosol)
   Genes: NZ_CP004387_1_2463094_2461097 or NZ_CP004387_1_2848754_2850901
   KEGG R04739; MetaNetX MNXR100547

30. (S)-3-Hydroxytetradecanoyl-CoA hydro-lyase (rxn03241_c0), EC 4.2.1.17
   (S)-3-Hydroxytetradecanoyl-CoA <-> H2O + (2E)-Tetradecenoyl-CoA  (cytosol)
   Genes: NZ_CP004387_1_2463094_2461097 or NZ_CP004387_1_2848754_2850901
   KEGG R04740; MetaNetX MNXR97891

31. rxn07679 (rxn07679_c0), EC 4.2.1.17
   3-Hydroxy-OPC8-CoA <-> H2O + trans-2-Enoyl-OPC8-CoA  (cytosol)
   Genes: NZ_CP004387_1_2463094_2461097 or NZ_CP004387_1_2848754_2850901
   KEGG R07889; MetaNetX MNXR111472

32. rxn07680 (rxn07680_c0), EC 1.1.1.35
   NAD + 3-Hydroxy-OPC8-CoA <-> H+ + NADH + 3-Oxo-OPC8-CoA  (cytosol)
   Genes: NZ_CP004387_1_2463094_2461097 or NZ_CP004387_1_2848754_2850901
   KEGG R07890; MetaNetX MNXR111473

33. rxn07683 (rxn07683_c0), EC 4.2.1.17
   3-Hydroxy-OPC6-CoA <-> H2O + trans-2-Enoyl-OPC6-CoA  (cytosol)
   Genes: NZ_CP004387_1_2463094_2461097 or NZ_CP004387_1_2848754_2850901
   KEGG R07893; MetaNetX MNXR111476

34. rxn07684 (rxn07684_c0), EC 1.1.1.35
   NAD + 3-Hydroxy-OPC6-CoA <-> H+ + NADH + 3-Oxo-OPC6-CoA  (cytosol)
   Genes: NZ_CP004387_1_2463094_2461097 or NZ_CP004387_1_2848754_2850901
   KEGG R07894; MetaNetX MNXR111477

35. rxn07687 (rxn07687_c0), EC 4.2.1.17
   3-Hydroxy-OPC4-CoA <-> H2O + trans-2-Enoyl-OPC4-CoA  (cytosol)
   Genes: NZ_CP004387_1_2463094_2461097 or NZ_CP004387_1_2848754_2850901
   KEGG R07897; MetaNetX MNXR111480

36. rxn07688 (rxn07688_c0), EC 1.1.1.35
   NAD + 3-Hydroxy-OPC4-CoA <-> H+ + NADH + 3-Oxo-OPC4-CoA  (cytosol)
   Genes: NZ_CP004387_1_2463094_2461097 or NZ_CP004387_1_2848754_2850901
   KEGG R07898; MetaNetX MNXR111481

37. 3-hydroxy-5-methylhex-4-enoyl-CoA hydro-lyase (rxn07882_c0), EC 4.2.1.17
   H2O + (2E)-5-Methylhexa-2,4-dienoyl-CoA <-> 3-Hydroxy-5-methylhex-4-enoyl-CoA  (cytosol)
   Genes: NZ_CP004387_1_2463094_2461097 or NZ_CP004387_1_2848754_2850901
   KEGG R08093; MetaNetX MNXR111672

38. 3-hydroxy-5-methylhex-4-enoyl-CoA:NAD+ oxidoreductase (rxn07883_c0), EC 1.1.1.35
   NAD + 3-Hydroxy-5-methylhex-4-enoyl-CoA <-> H+ + NADH + 5-Methyl-3-oxo-4-hexenoyl-CoA  (cytosol)
   Genes: NZ_CP004387_1_2463094_2461097 or NZ_CP004387_1_2848754_2850901
   KEGG R08094; MetaNetX MNXR111673

39. 3-hydroxyacyl-CoA dehydratase (3-hydroxyoctadecanoyl-CoA) (rxn08413_c0), EC 4.2.1.17
   (S)-3-Hydroxyoctadecanoyl-CoA <-> H2O + (2E)-Octadecenoyl-CoA  (cytosol)
   Genes: NZ_CP004387_1_2463094_2461097 or NZ_CP004387_1_2848754_2850901

40. 3-hydroxyacyl-CoA dehydrogenase (3-oxooctadecanoyl-CoA) (rxn08700_c0), EC 1.1.1.35
   NAD + (S)-3-Hydroxyoctadecanoyl-CoA -> H+ + NADH + 3-Oxostearoyl-CoA  (cytosol)
   Genes: NZ_CP004387_1_2463094_2461097 or NZ_CP004387_1_2848754_2850901

41. Enoyl-CoA hydratase (rxn11152_c0), EC 4.2.1.17
   H2O + H+ + Methacrylyl-CoA <-> 3-Hydroxyisobutyryl-CoA  (cytosol)
   Genes: NZ_CP004387_1_2463094_2461097 or NZ_CP004387_1_2848754_2850901

42. 3-Hydroxy-2-methylpropanoate:NAD+ oxidoreductase (rxn15510_c0), EC 1.1.1.35
   NAD + (2R)-3-hydroxy-2-methylpropanoate <-> H+ + NADH + (2S)-2-methyl-3-oxopropanoate  (cytosol)
   Genes: NZ_CP004387_1_2463094_2461097 or NZ_CP004387_1_2848754_2850901 or NZ_CP004387_1_2837937_2837059

Genes: NZ_CP004387_1_2463094_2461097, NZ_CP004387_1_2848754_2850901, NZ_CP004387_1_2837937_2837059